Lactobacillus backii strain L101 (Tjmoutinho/Lactobacillus): Reactions with no subsystem (part 2 of 2)
Organism: Loigolactobacillus backii
287 reactions and 220 genes.

147. reduced-riboflavin:NAD+ oxidoreductase, EC 1.5.1.30, 1.5.1.41
   NADH + 2 H+ + Riboflavin ⇌ NAD + Reduced riboflavin  (cytosol)
   Genes: 375175__SBML_DOTUSBML_DOT__peg_._586

148. 2-Acetolactate carboxy-lyase, EC 4.1.1.5
   H+ + ALCTT → CO2 + ACTN  (cytosol)
   Genes: 375175__SBML_DOTUSBML_DOT__peg_._1828

149. NAD kinase (dTTP), EC 2.7.1.23
   NAD + TTP ⇌ NADP + H+ + dTDP  (cytosol)
   Genes: 375175__SBML_DOTUSBML_DOT__peg_._1934

150. methionyl aminopeptidase
   H2O + gly-pro-L → Glycine + L-Proline  (cytosol)
   Genes: (375175__SBML_DOTUSBML_DOT__peg_._1487 or 375175__SBML_DOTUSBML_DOT__peg_._440) or 375175__SBML_DOTUSBML_DOT__peg_._590

151. lactate oxidation, EC 1.1.2.3
   L-Lactate + Ubiquinone-8 → Pyruvate + Ubiquinol-8  (cytosol)
   Genes: 375175__SBML_DOTUSBML_DOT__peg_._1067 or 375175__SBML_DOTUSBML_DOT__peg_._2495 or 375175__SBML_DOTUSBML_DOT__peg_._389

152. 2-Acetolactate pyruvate-lyase (carboxylating), EC 2.2.1.6
   TPP + ALCTT ⇌ Pyruvate + 2-Hydroxyethyl-ThPP  (cytosol)
   Genes: (375175__SBML_DOTUSBML_DOT__peg_._1059 and 375175__SBML_DOTUSBML_DOT__peg_._1060) or 375175__SBML_DOTUSBML_DOT__peg_._1827

153. (S)-2-Aceto-2-hydroxybutanoate pyruvate-lyase (carboxylating), EC 2.2.1.6
   2-Oxobutyrate + 2-Hydroxyethyl-ThPP ⇌ TPP + 2-Aceto-2-hydroxybutanoate  (cytosol)
   Genes: 375175__SBML_DOTUSBML_DOT__peg_._1059 and 375175__SBML_DOTUSBML_DOT__peg_._1060

154. isopentadecanoyl-Diacylglycerol kinase, EC 2.7.1.107
   ATP + 1,2-Diisopentadecanoyl-sn-glycerol ⇌ ADP + 1,2-diisopentadecanoyl-sn-glycerol 3-phosphate  (cytosol)
   Genes: 375175__SBML_DOTUSBML_DOT__peg_._2383

155. isopentadecanoyl-phosphatidate cytidylyltransferase, EC 2.7.7.41
   CTP + 1,2-diisopentadecanoyl-sn-glycerol 3-phosphate ⇌ PPi + H+ + CDP-1,2-diisopentadecanoylglycerol  (cytosol)
   Genes: 375175__SBML_DOTUSBML_DOT__peg_._2325

156. Biuret amidohydrolase, EC 3.5.1.84
   H2O + H+ + Biuret ⇌ CO2 + NH3 + Urea  (cytosol)
   Genes: 375175__SBML_DOTUSBML_DOT__peg_._2259

157. D-ribose aldose-ketose-isomerase, EC 5.3.1.20
   D-Ribose ⇌ D-Ribulose  (cytosol)
   Genes: 375175__SBML_DOTUSBML_DOT__peg_._992

158. diacylglycerol kinase (n-C18:1), EC 2.7.1.107
   ATP + 1,2-Diacyl-sn-glycerol dioctadec-11-enoyl ⇌ ADP + 1,2-dioctadec-11-enoyl-sn-glycerol 3-phosphate  (cytosol)
   Genes: 375175__SBML_DOTUSBML_DOT__peg_._2383

159. CDP-diacylglycerol synthetase (n-C18:1), EC 2.7.7.41
   CTP + 1,2-dioctadec-11-enoyl-sn-glycerol 3-phosphate ⇌ PPi + H+ + CDP-1,2-dioctadec-11-enoylglycerol  (cytosol)
   Genes: 375175__SBML_DOTUSBML_DOT__peg_._2325

160. diacylglycerol kinase (n-C16:0), EC 2.7.1.107
   ATP + 1,2-Diacyl-sn-glycerol dihexadecanoyl ⇌ ADP + 1,2-dihexadecanoyl-sn-glycerol 3-phosphate  (cytosol)
   Genes: 375175__SBML_DOTUSBML_DOT__peg_._2383

161. CDP-diacylglycerol synthetase (n-C16:0), EC 2.7.7.41
   CTP + 1,2-dihexadecanoyl-sn-glycerol 3-phosphate ⇌ PPi + H+ + CDP-1,2-dihexadecanoylglycerol  (cytosol)
   Genes: 375175__SBML_DOTUSBML_DOT__peg_._2325

162. isopentadecanoyl-lipoteichoic acid synthesis (n=24), unlinked, D-alanine substituted
   24 ATP + 24 D-Alanine + Isopentadecanoyllipoteichoic acid (n=24), linked, unsubstituted → 24 PPi + 24 AMP + 48 H+ + Isopentadecanoyllipoteichoic acid (n=24), linked, D-alanine substituted  (cytosol)
   Genes: 375175__SBML_DOTUSBML_DOT__peg_._970

163. 14-methyl-trans-pentadec-2-enoyl-ACP:NAD+ oxidoreductase (A-specific), EC 1.3.1.0
   NADH + H+ + 14-methyl-trans-pentadec-2-enoyl-ACP → NAD + 14-methyl-pentadecanoyl-ACP  (cytosol)
   Genes: 375175__SBML_DOTUSBML_DOT__peg_._39

164. Undecaprenyl-diphospho-N-acetylmuramoyl-(N-acetylglucosamine)-, EC 6.3.1.2
   ATP + NH3 + Undecaprenyl-diphospho-N-acetylmuramoyl-(N-acetylglucosamine)-L-alanyl-D-glutamyl-L-lysyl-D-alanyl-D-alanine → ADP + Phosphate + H+ + Undecaprenyl-diphospho-N-acetylmuramoyl-(N-acetylglucosamine)-L-alanyl-D-glutaminyl-L-lysyl-D-alanyl-D-alanine  (cytosol)
   Genes: 375175__SBML_DOTUSBML_DOT__peg_._606

165. 10-methyl-trans-undec-2-enoyl-ACP:NAD+ oxidoreductase (A-specific), EC 1.3.1.0
   NADH + H+ + 10-methyl-trans-undec-2-enoyl-ACP → NAD + 10-methyl-undecanoyl-ACP  (cytosol)
   Genes: 375175__SBML_DOTUSBML_DOT__peg_._39

166. 10-methyl-undecanoyl-ACP:malonyl-[acyl-carrier-protein] C-acyltransferase (decarboxylating), EC 2.3.1.0
   Malonyl-acyl-carrierprotein- + 10-methyl-undecanoyl-ACP → CO2 + ACP + 12-methyl-3-oxo-tridecanoyl-ACP  (cytosol)
   Genes: (375175__SBML_DOTUSBML_DOT__peg_._318 or 375175__SBML_DOTUSBML_DOT__peg_._50) and 375175__SBML_DOTUSBML_DOT__peg_._46

167. 12-methyl-3-oxo-tridecanoyl-ACP:NADP+ oxidoreductase, EC 1.1.1.0
   NADPH + H+ + 12-methyl-3-oxo-tridecanoyl-ACP ⇌ NADP + 12-methyl-3-hydroxy-tridecanoyl-ACP  (cytosol)
   Genes: 375175__SBML_DOTUSBML_DOT__peg_._1375

168. 6-methyl-trans-hept-2-enoyl-ACP:NAD+ oxidoreductase (A-specific), EC 1.3.1.0
   NADH + H+ + 6-methyl-trans-hept-2-enoyl-ACP → NAD + 6-methyl-heptanoyl-ACP  (cytosol)
   Genes: 375175__SBML_DOTUSBML_DOT__peg_._39

169. 6-methyl-heptanoyl-ACP:malonyl-[acyl-carrier-protein] C-acyltransferase (decarboxylating), EC 2.3.1.0
   Malonyl-acyl-carrierprotein- + 6-methyl-heptanoyl-ACP → CO2 + ACP + 8-methyl-3-oxo-nonanoyl-ACP  (cytosol)
   Genes: (375175__SBML_DOTUSBML_DOT__peg_._318 or 375175__SBML_DOTUSBML_DOT__peg_._50) and 375175__SBML_DOTUSBML_DOT__peg_._46

170. 8-methyl-3-oxo-nonanoyl-ACP:NADP+ oxidoreductase, EC 1.1.1.0
   NADPH + H+ + 8-methyl-3-oxo-nonanoyl-ACP ⇌ NADP + 8-methyl-3-hydroxy-nonanoyl-ACP  (cytosol)
   Genes: 375175__SBML_DOTUSBML_DOT__peg_._1375

171. guanylate kinase (GMP:dATP)
   H+ + dATP + GMP ⇌ GDP + dADP  (cytosol)
   Genes: 375175__SBML_DOTUSBML_DOT__peg_._577

172. rxn03282, EC 1.1.1.1
   NAD + 5beta-Cholestane-3alpha,7alpha,26-triol ⇌ NADH + H+ + 3alpha,7alpha-Dihydroxy-5beta-cholestan-26-al  (cytosol)
   Genes: 375175__SBML_DOTUSBML_DOT__peg_._1806 or 375175__SBML_DOTUSBML_DOT__peg_._540 or 375175__SBML_DOTUSBML_DOT__peg_._774

173. RNA transcription
   → RNA transcription  (cytosol)
   Genes: 375175__SBML_DOTUSBML_DOT__peg_._1333 and 375175__SBML_DOTUSBML_DOT__peg_._1356 and 375175__SBML_DOTUSBML_DOT__peg_._1357 and 375175__SBML_DOTUSBML_DOT__peg_._1838 and 375175__SBML_DOTUSBML_DOT__peg_._1839 and 375175__SBML_DOTUSBML_DOT__peg_._1873 and 375175__SBML_DOTUSBML_DOT__peg_._2330 and 375175__SBML_DOTUSBML_DOT__peg_._2389 and 375175__SBML_DOTUSBML_DOT__peg_._558

174. N-Methylhexanamide amidohydrolase, EC 3.5.1.39
   H2O + N-Methylhexanamide ⇌ Methanamine + Hexanoate  (cytosol)
   Genes: 375175__SBML_DOTUSBML_DOT__peg_._2019

175. alpha-D-Hexose 1-phosphate 1,6-phosphomutase, EC 5.4.2.2
   alpha-D-Hexose 1-phosphate ⇌ alpha-D-Hexose 6-phosphate  (cytosol)
   Genes: 375175__SBML_DOTUSBML_DOT__peg_._1281

176. Acetyl-CoA:maltose O-acetyltransferase, EC 2.3.1.79
   Acetyl-CoA + Maltose → CoA + Acetyl-maltose  (cytosol)
   Genes: 375175__SBML_DOTUSBML_DOT__peg_._1620 or 375175__SBML_DOTUSBML_DOT__peg_._2562 or 375175__SBML_DOTUSBML_DOT__peg_._543

177. isotetradecanoyl-lipoteichoic acid synthesis (n=24), unlinked, D-alanine substituted
   24 ATP + 24 D-Alanine + Isotetradecanoyllipoteichoic acid (n=24), linked, unsubstituted → 24 PPi + 24 AMP + 48 H+ + Isotetradecanoyllipoteichoic acid (n=24), linked, D-alanine substituted  (cytosol)
   Genes: 375175__SBML_DOTUSBML_DOT__peg_._970

178. aminopeptidase, EC 3.4.13.18
   H2O + Ala-Leu → L-Alanine + L-Leucine  (cytosol)
   Genes: (375175__SBML_DOTUSBML_DOT__peg_._1487 or 375175__SBML_DOTUSBML_DOT__peg_._440) or 375175__SBML_DOTUSBML_DOT__peg_._590

179. Secondary_alcohol:NAD+ oxidoreductase, EC 1.1.1.1
   NAD + Secondary alcohol ⇌ NADH + H+ + Ketone  (cytosol)
   Genes: 375175__SBML_DOTUSBML_DOT__peg_._1806 or 375175__SBML_DOTUSBML_DOT__peg_._540 or 375175__SBML_DOTUSBML_DOT__peg_._774

180. myristoyl-lipoteichoic acid synthesis (n=24), linked, glucose substituted, EC 2.4.1.52
   24 UDP-glucose + Myristoyllipoteichoic acid (n=24), linked, unsubstituted ⇌ 24 UDP + Myristoyllipoteichoic acid (n=24), linked, glucose substituted  (cytosol)
   Genes: 375175__SBML_DOTUSBML_DOT__peg_._1196 or 375175__SBML_DOTUSBML_DOT__peg_._1562 or 375175__SBML_DOTUSBML_DOT__peg_._1563 or 375175__SBML_DOTUSBML_DOT__peg_._427 or 375175__SBML_DOTUSBML_DOT__peg_._428

181. Protein biosynthesis
   → Protein biosynthesis  (cytosol)
   Genes: (375175__SBML_DOTUSBML_DOT__peg_._1860 or 375175__SBML_DOTUSBML_DOT__peg_._1941) and 375175__SBML_DOTUSBML_DOT__peg_._1028 and 375175__SBML_DOTUSBML_DOT__peg_._1042 and 375175__SBML_DOTUSBML_DOT__peg_._1334 and 375175__SBML_DOTUSBML_DOT__peg_._1341 and 375175__SBML_DOTUSBML_DOT__peg_._1343 and 375175__SBML_DOTUSBML_DOT__peg_._1345 and 375175__SBML_DOTUSBML_DOT__peg_._1721 and 375175__SBML_DOTUSBML_DOT__peg_._1744 and 375175__SBML_DOTUSBML_DOT__peg_._1841 and 375175__SBML_DOTUSBML_DOT__peg_._1842 and 375175__SBML_DOTUSBML_DOT__peg_._1846 and 375175__SBML_DOTUSBML_DOT__peg_._1847 and 375175__SBML_DOTUSBML_DOT__peg_._1848 and 375175__SBML_DOTUSBML_DOT__peg_._1849 and 375175__SBML_DOTUSBML_DOT__peg_._1850 and 375175__SBML_DOTUSBML_DOT__peg_._1851 and 375175__SBML_DOTUSBML_DOT__peg_._1852 and 375175__SBML_DOTUSBML_DOT__peg_._1853 and 375175__SBML_DOTUSBML_DOT__peg_._1854 and 375175__SBML_DOTUSBML_DOT__peg_._1855 and 375175__SBML_DOTUSBML_DOT__peg_._1856 and 375175__SBML_DOTUSBML_DOT__peg_._1857 and 375175__SBML_DOTUSBML_DOT__peg_._1858 and 375175__SBML_DOTUSBML_DOT__peg_._1859 and 375175__SBML_DOTUSBML_DOT__peg_._1861 and 375175__SBML_DOTUSBML_DOT__peg_._1862 and 375175__SBML_DOTUSBML_DOT__peg_._1863 and 375175__SBML_DOTUSBML_DOT__peg_._1864 and 375175__SBML_DOTUSBML_DOT__peg_._1865 and 375175__SBML_DOTUSBML_DOT__peg_._1866 and 375175__SBML_DOTUSBML_DOT__peg_._1870 and 375175__SBML_DOTUSBML_DOT__peg_._1871 and 375175__SBML_DOTUSBML_DOT__peg_._1872 and 375175__SBML_DOTUSBML_DOT__peg_._1874 and 375175__SBML_DOTUSBML_DOT__peg_._1888 and 375175__SBML_DOTUSBML_DOT__peg_._1889 and 375175__SBML_DOTUSBML_DOT__peg_._1890 and 375175__SBML_DOTUSBML_DOT__peg_._2202 and 375175__SBML_DOTUSBML_DOT__peg_._2207 and 375175__SBML_DOTUSBML_DOT__peg_._2241 and 375175__SBML_DOTUSBML_DOT__peg_._2277 and 375175__SBML_DOTUSBML_DOT__peg_._2278 and 375175__SBML_DOTUSBML_DOT__peg_._2320 and 375175__SBML_DOTUSBML_DOT__peg_._2368 and 375175__SBML_DOTUSBML_DOT__peg_._2369 and 375175__SBML_DOTUSBML_DOT__peg_._2379 and 375175__SBML_DOTUSBML_DOT__peg_._2386 and 375175__SBML_DOTUSBML_DOT__peg_._2387 and 375175__SBML_DOTUSBML_DOT__peg_._2459 and 375175__SBML_DOTUSBML_DOT__peg_._2607 and 375175__SBML_DOTUSBML_DOT__peg_._2612 and 375175__SBML_DOTUSBML_DOT__peg_._302 and 375175__SBML_DOTUSBML_DOT__peg_._324 and 375175__SBML_DOTUSBML_DOT__peg_._325 and 375175__SBML_DOTUSBML_DOT__peg_._376 and 375175__SBML_DOTUSBML_DOT__peg_._382 and 375175__SBML_DOTUSBML_DOT__peg_._420 and 375175__SBML_DOTUSBML_DOT__peg_._566 and 375175__SBML_DOTUSBML_DOT__peg_._573 and 375175__SBML_DOTUSBML_DOT__peg_._591 and 375175__SBML_DOTUSBML_DOT__peg_._593 and 375175__SBML_DOTUSBML_DOT__peg_._616 and 375175__SBML_DOTUSBML_DOT__peg_._630 and 375175__SBML_DOTUSBML_DOT__peg_._631 and 375175__SBML_DOTUSBML_DOT__peg_._642 and 375175__SBML_DOTUSBML_DOT__peg_._654 and 375175__SBML_DOTUSBML_DOT__peg_._655 and 375175__SBML_DOTUSBML_DOT__peg_._657 and 375175__SBML_DOTUSBML_DOT__peg_._686 and 375175__SBML_DOTUSBML_DOT__peg_._692 and 375175__SBML_DOTUSBML_DOT__peg_._767 and 375175__SBML_DOTUSBML_DOT__peg_._893 and 375175__SBML_DOTUSBML_DOT__peg_._894 and 375175__SBML_DOTUSBML_DOT__peg_._910

182. D-Mannitol-1-phosphate:NAD+ 5-oxidoreductase, EC 1.1.1.17
   NAD + D-mannitol-1-phosphate ⇌ NADH + H+ + D-fructose-6-phosphate  (cytosol)
   Genes: 375175__SBML_DOTUSBML_DOT__peg_._930 or 375175__SBML_DOTUSBML_DOT__peg_._930

183. ITP:D-fructose-6-phosphate 1-phosphotransferase, EC 2.7.1.11
   ITP + D-fructose-6-phosphate ⇌ H+ + IDP + D-fructose-1,6-bisphosphate  (cytosol)
   Genes: 375175__SBML_DOTUSBML_DOT__peg_._1831 or 375175__SBML_DOTUSBML_DOT__peg_._2138

184. UTP:D-fructose-6-phosphate 1-phosphotransferase, EC 2.7.1.11
   UTP + D-fructose-6-phosphate ⇌ UDP + H+ + D-fructose-1,6-bisphosphate  (cytosol)
   Genes: 375175__SBML_DOTUSBML_DOT__peg_._1831 or 375175__SBML_DOTUSBML_DOT__peg_._2138

185. ADP:D-fructose-6-phosphate 1-phosphotransferase, EC 2.7.1.146
   ADP + D-fructose-6-phosphate ⇌ AMP + 2 H+ + D-fructose-1,6-bisphosphate  (cytosol)
   Genes: 375175__SBML_DOTUSBML_DOT__peg_._1389

186. CTP:D-fructose-6-phosphate 1-phosphotransferase, EC 2.7.1.11
   CTP + D-fructose-6-phosphate ⇌ H+ + CDP + D-fructose-1,6-bisphosphate  (cytosol)
   Genes: 375175__SBML_DOTUSBML_DOT__peg_._1831 or 375175__SBML_DOTUSBML_DOT__peg_._2138

187. D-mannose-6-phosphate aldose-ketose-isomerase, EC 5.3.1.8
   D-mannose-6-phosphate ⇌ D-fructose-6-phosphate  (cytosol)
   Genes: 375175__SBML_DOTUSBML_DOT__peg_._2146

188. D-glucose-6-phosphate aldose-ketose-isomerase, EC 5.3.1.9
   D-glucose-6-phosphate ⇌ D-fructose-6-phosphate  (cytosol)
   Genes: 375175__SBML_DOTUSBML_DOT__peg_._2133

189. isohexadecanoyl-Diacylglycerol kinase, EC 2.7.1.107
   ATP + 1,2-Diisohexadecanoyl-sn-glycerol ⇌ ADP + 1,2-diisohexadecanoyl-sn-glycerol 3-phosphate  (cytosol)
   Genes: 375175__SBML_DOTUSBML_DOT__peg_._2383

190. isohexadecanoyl-phosphatidate cytidylyltransferase, EC 2.7.7.41
   CTP + 1,2-diisohexadecanoyl-sn-glycerol 3-phosphate ⇌ PPi + H+ + CDP-1,2-diisohexadecanoylglycerol  (cytosol)
   Genes: 375175__SBML_DOTUSBML_DOT__peg_._2325

191. palmitoyl-lipoteichoic acid synthesis (n=24), unlinked, D-alanine substituted
   24 ATP + 24 D-Alanine + Palmitoyllipoteichoic acid (n=24), linked, unsubstituted → 24 PPi + 24 AMP + 48 H+ + Palmitoyllipoteichoic acid (n=24), linked, D-alanine substituted  (cytosol)
   Genes: 375175__SBML_DOTUSBML_DOT__peg_._970

192. isohexadecanoyl-lipoteichoic acid synthesis (n=24), unlinked, D-alanine substituted
   24 ATP + 24 D-Alanine + Isohexadecanoyllipoteichoic acid (n=24), linked, unsubstituted → 24 PPi + 24 AMP + 48 H+ + Isohexadecanoyllipoteichoic acid (n=24), linked, D-alanine substituted  (cytosol)
   Genes: 375175__SBML_DOTUSBML_DOT__peg_._970

193. anteisopentadecanoyl-lipoteichoic acid synthesis (n=24), linked, glucose substituted, EC 2.4.1.52
   24 UDP-glucose + Anteisopentadecanoyllipoteichoic acid (n=24), linked, unsubstituted ⇌ 24 UDP + Anteisopentadecanoyllipoteichoic acid (n=24), linked, glucose substituted  (cytosol)
   Genes: 375175__SBML_DOTUSBML_DOT__peg_._1196 or 375175__SBML_DOTUSBML_DOT__peg_._1562 or 375175__SBML_DOTUSBML_DOT__peg_._1563 or 375175__SBML_DOTUSBML_DOT__peg_._427 or 375175__SBML_DOTUSBML_DOT__peg_._428

194. UDPglucosamine 4-epimerase, EC 5.1.3.16
   UDP-glucosamine ⇌ UDP-galactosamine  (cytosol)
   Genes: 375175__SBML_DOTUSBML_DOT__peg_._1635 or 375175__SBML_DOTUSBML_DOT__peg_._1638 or 375175__SBML_DOTUSBML_DOT__peg_._2572

195. Arbutin 6-phosphate glucohydrolase, EC 3.2.1.86
   H2O + Arbutin-6P ⇌ D-glucose-6-phosphate + Quinol  (cytosol)
   Genes: 375175__SBML_DOTUSBML_DOT__peg_._1150

196. trehalose 6-phosphate:phosphate b-D-glucosyltransferase, EC 2.4.1.216
   Phosphate + Trehalose 6-phosphate ⇌ D-glucose-6-phosphate + beta-D-Glucose 1-phosphate  (cytosol)
   Genes: 375175__SBML_DOTUSBML_DOT__peg_._1280

197. 6-phospho-beta-glucosidase
   H2O + Salicin-6P → D-glucose-6-phosphate + Saligenin  (cytosol)
   Genes: 375175__SBML_DOTUSBML_DOT__peg_._1150

198. ATP:erythritol 4-phosphotransferase, EC 2.7.1.27
   ATP + Phycite ⇌ ADP + D-Erythritol 4-phosphate  (cytosol)
   Genes: 375175__SBML_DOTUSBML_DOT__peg_._1322 or 375175__SBML_DOTUSBML_DOT__peg_._2447

199. 3-Oxooctodecanoyl-ACP:malonyl-[acyl-carrier-protein] C-acyltransferase (decarboxylating), EC 2.3.1.0
   hexadecanoyl-acp + Malonyl-acyl-carrierprotein- → CO2 + ACP + 3-Oxooctodecanoyl-ACP  (cytosol)
   Genes: (375175__SBML_DOTUSBML_DOT__peg_._318 or 375175__SBML_DOTUSBML_DOT__peg_._50) and 375175__SBML_DOTUSBML_DOT__peg_._46

200. 3-Hydroxyoctodecanoyl-ACP:NADP+ oxidoreductase, EC 1.1.1.0
   NADPH + H+ + 3-Oxooctodecanoyl-ACP ⇌ NADP + 3-Hydroxyoctodecanoyl-ACP  (cytosol)
   Genes: 375175__SBML_DOTUSBML_DOT__peg_._1375

201. rxn04132
   H2O + 5-Hydroxyisourate → CO2 + H+ + (R)-Allantoin  (cytosol)

202. L-Lactate dehydrogenase (menaquinone), EC 1.1.2.3
   L-Lactate + Menaquinone 8 → Pyruvate + Menaquinol 8  (cytosol)
   Genes: 375175__SBML_DOTUSBML_DOT__peg_._1067 or 375175__SBML_DOTUSBML_DOT__peg_._2495 or 375175__SBML_DOTUSBML_DOT__peg_._389

203. ATP:viomycin O-phosphotransferase, EC 2.7.1.103
   ATP + Viomycin ⇌ ADP + H+ + O-Phosphoviomycin  (cytosol)
   Genes: 375175__SBML_DOTUSBML_DOT__peg_._2383

204. anteisopentadecanoyl-Diacylglycerol kinase, EC 2.7.1.107
   ATP + 1,2-Dianteisopentadecanoyl-sn-glycerol ⇌ ADP + 1,2-dianteisopentadecanoyl-sn-glycerol 3-phosphate  (cytosol)
   Genes: 375175__SBML_DOTUSBML_DOT__peg_._2383

205. anteisopentadecanoyl-phosphatidate cytidylyltransferase, EC 2.7.7.41
   CTP + 1,2-dianteisopentadecanoyl-sn-glycerol 3-phosphate ⇌ PPi + H+ + CDP-1,2-dianteisopentadecanoylglycerol  (cytosol)
   Genes: 375175__SBML_DOTUSBML_DOT__peg_._2325

206. anteisopentadecanoyl-lipoteichoic acid synthesis (n=24), unlinked, D-alanine substituted
   24 ATP + 24 D-Alanine + Anteisopentadecanoyllipoteichoic acid (n=24), linked, unsubstituted → 24 PPi + 24 AMP + 47 H+ + Anteisopentadecanoyllipoteichoic acid (n=24), linked, D-alanine substituted  (cytosol)
   Genes: 375175__SBML_DOTUSBML_DOT__peg_._970

207. Se-Adenosylselenohomocysteine hydrolase, EC 3.3.1.1
   H2O + Se-Adenosylselenohomocysteine ⇌ Adenosine + Selenohomocysteine  (cytosol)
   Genes: 375175__SBML_DOTUSBML_DOT__peg_._2437

208. L-Serine hydro-lyase (adding homocysteine), EC 4.2.1.22
   L-Serine + Selenohomocysteine ⇌ H2O + Selenocystathionine  (cytosol)
   Genes: 375175__SBML_DOTUSBML_DOT__peg_._1408

209. ATP:protein-L-histidine N(pi)-phosphotransferase, EC 2.7.13.1
   ATP + Protein histidine ⇌ ADP + H+ + Protein N-pros-phosphohistidine  (cytosol)
   Genes: 375175__SBML_DOTUSBML_DOT__peg_._1312 or 375175__SBML_DOTUSBML_DOT__peg_._1548 or 375175__SBML_DOTUSBML_DOT__peg_._2101

210. isotetradecanoyl-lipoteichoic acid synthesis (n=24), linked, glucose substituted, EC 2.4.1.52
   24 UDP-glucose + Isotetradecanoyllipoteichoic acid (n=24), linked, unsubstituted ⇌ 24 UDP + Isotetradecanoyllipoteichoic acid (n=24), linked, glucose substituted  (cytosol)
   Genes: 375175__SBML_DOTUSBML_DOT__peg_._1196 or 375175__SBML_DOTUSBML_DOT__peg_._1562 or 375175__SBML_DOTUSBML_DOT__peg_._1563 or 375175__SBML_DOTUSBML_DOT__peg_._427 or 375175__SBML_DOTUSBML_DOT__peg_._428

211. rxn06750, EC 2.4.99.8
   CMP-N-acetylneuraminate + GM2 ⇌ CMP + H+ + GD2  (cytosol)
   Genes: 375175__SBML_DOTUSBML_DOT__peg_._583

212. Glycolate oxidase
   Glycolate + Ubiquinone-8 ⇌ Glyoxalate + Ubiquinol-8  (cytosol)
   Genes: 375175__SBML_DOTUSBML_DOT__peg_._1587

213. PPTT, EC 2.5.1.-, 2.5.1.33
   Isopentenyldiphosphate + pendp → PPi + H+ + all-trans-Hexaprenyl diphosphate  (cytosol)
   Genes: 375175__SBML_DOTUSBML_DOT__peg_._905 or 375175__SBML_DOTUSBML_DOT__peg_._904

214. trans-hexaprenyltranstransferase, EC 2.5.1.-, 2.5.1.30
   Isopentenyldiphosphate + all-trans-Hexaprenyl diphosphate → PPi + H+ + all-trans-Heptaprenyl diphosphate  (cytosol)
   Genes: 375175__SBML_DOTUSBML_DOT__peg_._904 and 375175__SBML_DOTUSBML_DOT__peg_._905

215. rxn12008, EC 2.5.1.-
   Isopentenyldiphosphate + all-trans-Heptaprenyl diphosphate → PPi + H+ + Farnesylfarnesylgeraniol  (cytosol)

216. 4-methyl-trans-pent-2-enoyl-ACP:NAD+ oxidoreductase (A-specific), EC 1.3.1.0
   NADH + H+ + 4-methyl-trans-pent-2-enoyl-ACP → NAD + 4-methyl-pentanoyl-ACP  (cytosol)
   Genes: 375175__SBML_DOTUSBML_DOT__peg_._39

217. 4-methyl-pentanoyl-ACP:malonyl-[acyl-carrier-protein] C-acyltransferase (decarboxylating), EC 2.3.1.0
   Malonyl-acyl-carrierprotein- + 4-methyl-pentanoyl-ACP → CO2 + ACP + 6-methyl-3-oxo-heptanoyl-ACP  (cytosol)
   Genes: (375175__SBML_DOTUSBML_DOT__peg_._318 or 375175__SBML_DOTUSBML_DOT__peg_._50) and 375175__SBML_DOTUSBML_DOT__peg_._46

218. 6-methyl-3-oxo-heptanoyl-ACP:NADP+ oxidoreductase, EC 1.1.1.0
   NADPH + H+ + 6-methyl-3-oxo-heptanoyl-ACP ⇌ NADP + 6-methyl-3-hydroxy-heptanoyl-ACP  (cytosol)
   Genes: 375175__SBML_DOTUSBML_DOT__peg_._1375

219. 12-methyl-trans-tridec-2-enoyl-ACP:NAD+ oxidoreductase (A-specific), EC 1.3.1.0
   NADH + H+ + 12-methyl-trans-tridec-2-enoyl-ACP → NAD + 12-methyl-tridecanoyl-ACP  (cytosol)
   Genes: 375175__SBML_DOTUSBML_DOT__peg_._39

220. 12-methyl-tridecanoyl-ACP:malonyl-[acyl-carrier-protein] C-acyltransferase (decarboxylating), EC 2.3.1.0
   Malonyl-acyl-carrierprotein- + 12-methyl-tridecanoyl-ACP → CO2 + ACP + 14-methyl-3-oxo-pentadecanoyl-ACP  (cytosol)
   Genes: (375175__SBML_DOTUSBML_DOT__peg_._318 or 375175__SBML_DOTUSBML_DOT__peg_._50) and 375175__SBML_DOTUSBML_DOT__peg_._46

221. 14-methyl-3-oxo-pentadecanoyl-ACP:NADP+ oxidoreductase, EC 1.1.1.0
   NADPH + H+ + 14-methyl-3-oxo-pentadecanoyl-ACP ⇌ NADP + 14-methyl-3-hydroxy-pentadecanoyl-ACP  (cytosol)
   Genes: 375175__SBML_DOTUSBML_DOT__peg_._1375

222. [Protein]-L-serine epimerase, EC 5.1.1.16
   Protein serine ⇌ [Protein]-D-serine  (cytosol)
   Genes: 375175__SBML_DOTUSBML_DOT__peg_._757

223. ADP:D-ribose-5-phosphate adenylyltransferase, EC 2.7.7.35
   ADP + ribose-5-phosphate ⇌ Phosphate + ADPribose  (cytosol)
   Genes: 375175__SBML_DOTUSBML_DOT__peg_._833

224. CMP-N-acetylneuraminate:alpha-N-acetylneuraminyl-2,3-beta-D-galactoside alpha-2,8-N-acetylneuraminyltransferase, EC 2.4.99.8
   CMP-N-acetylneuraminate + alpha-N-Acetylneuraminyl-2,3-beta-D-galactosyl-R ⇌ CMP + H+ + alpha-N-Acetylneuraminyl-2,8-alpha-N-acetylneuraminyl-2,3-beta-D- galactosyl-R  (cytosol)
   Genes: 375175__SBML_DOTUSBML_DOT__peg_._583

225. S-Methyl-3-phospho-1-thio-D-glycerate phosphohydrolase, EC 3.1.3.14
   H2O + S-Methyl-3-phospho-1-thio-D-glycerate ⇌ Phosphate + H+ + S-Methyl-1-thio-D-glycerate  (cytosol)
   Genes: 375175__SBML_DOTUSBML_DOT__peg_._1676

226. isohexadecanoyl-lipoteichoic acid synthesis (n=24), linked, glucose substituted, EC 2.4.1.52
   24 UDP-glucose + Isohexadecanoyllipoteichoic acid (n=24), linked, unsubstituted ⇌ 24 UDP + Isohexadecanoyllipoteichoic acid (n=24), linked, glucose substituted  (cytosol)
   Genes: 375175__SBML_DOTUSBML_DOT__peg_._1196 or 375175__SBML_DOTUSBML_DOT__peg_._1562 or 375175__SBML_DOTUSBML_DOT__peg_._1563 or 375175__SBML_DOTUSBML_DOT__peg_._427 or 375175__SBML_DOTUSBML_DOT__peg_._428

227. Lysolecithin 2,3-acylmutase, EC 5.4.1.1
   3-Lysolecithin ⇌ 2-Lysolecithin  (cytosol)
   Genes: 375175__SBML_DOTUSBML_DOT__peg_._2050 or 375175__SBML_DOTUSBML_DOT__peg_._2090

228. CoA,glutathione:NADP+ oxidoreductase (disulfide-forming), EC 1.8.1.10
   NADP + CoA + GSH ⇌ NADPH + CoA-glutathione  (cytosol)
   Genes: 375175__SBML_DOTUSBML_DOT__peg_._1452

229. Dihydrolipoamide:NAD+ oxidoreductase, EC 1.8.1.4
   NAD + Dihydrolipoamide ⇌ NADH + H+ + Lipoamide  (cytosol)
   Genes: 375175__SBML_DOTUSBML_DOT__peg_._1262

230. Glycolate oxidase
   Glycolate + Menaquinone 8 → Glyoxalate + Menaquinol 8  (cytosol)
   Genes: 375175__SBML_DOTUSBML_DOT__peg_._1587

231. diacylglycerol kinase (n-C12:0), EC 2.7.1.107
   ATP + 1,2-Diacyl-sn-glycerol didodecanoyl ⇌ ADP + 1,2-didodecanoyl-sn-glycerol 3-phosphate  (cytosol)
   Genes: 375175__SBML_DOTUSBML_DOT__peg_._2383

232. CDP-diacylglycerol synthetase (n-C12:0), EC 2.7.7.41
   CTP + 1,2-didodecanoyl-sn-glycerol 3-phosphate ⇌ PPi + H+ + CDP-1,2-didodecanoylglycerol  (cytosol)
   Genes: 375175__SBML_DOTUSBML_DOT__peg_._2325

233. 6-phospho-beta-D-glucosyl-(1->4)-D-glucose 6-phosphoglucohydrolase, EC 3.2.1.86
   H2O + cellobiose 6-phoshate → D-Glucose + D-glucose-6-phosphate  (cytosol)
   Genes: 375175__SBML_DOTUSBML_DOT__peg_._1150 or 375175__SBML_DOTUSBML_DOT__peg_._1150

234. D-glucose aldose-ketose-isomerase, EC 5.3.1.5
   D-Glucose ⇌ D-Fructose  (cytosol)
   Genes: 375175__SBML_DOTUSBML_DOT__peg_._2133

235. 8-methyl-trans-non-2-enoyl-ACP:NAD+ oxidoreductase (A-specific), EC 1.3.1.0
   NADH + H+ + 8-methyl-trans-non-2-enoyl-ACP → NAD + 8-methyl-nonanoyl-ACP  (cytosol)
   Genes: 375175__SBML_DOTUSBML_DOT__peg_._39

236. 8-methyl-nonanoyl-ACP:malonyl-[acyl-carrier-protein] C-acyltransferase (decarboxylating), EC 2.3.1.0
   Malonyl-acyl-carrierprotein- + 8-methyl-nonanoyl-ACP → CO2 + ACP + 10-methyl-3-oxo-undecanoyl-ACP  (cytosol)
   Genes: (375175__SBML_DOTUSBML_DOT__peg_._318 or 375175__SBML_DOTUSBML_DOT__peg_._50) and 375175__SBML_DOTUSBML_DOT__peg_._46

237. 10-methyl-3-oxo-undecanoyl-ACP:NADP+ oxidoreductase, EC 1.1.1.0
   NADPH + H+ + 10-methyl-3-oxo-undecanoyl-ACP ⇌ NADP + 10-methyl-3-hydroxy-undecanoyl-ACP  (cytosol)
   Genes: 375175__SBML_DOTUSBML_DOT__peg_._1375

238. Undecaprenyl-diphospho-N-acetylmuramoyl-(N-acetylglucosamine)-, EC 6.3.1.2
   ATP + NH3 + Undecaprenyl-diphospho-N-acetylmuramoyl--N-acetylglucosamine-L-ala-D-glu-meso-2-6-diaminopimeloyl-D-ala-D-ala → ADP + Phosphate + H+ + Undecaprenyl-diphospho-N-acetylmuramoyl-(N-acetylglucosamine)-L-alanyl-D-glutaminyl-meso-2,6-diaminopimeloyl-D-alanyl-D-alanine  (cytosol)
   Genes: 375175__SBML_DOTUSBML_DOT__peg_._606

239. adenylate kinase (Inorganic triphosphate)
   AMP + Triphosphate ⇌ ADP + PPi  (cytosol)
   Genes: 375175__SBML_DOTUSBML_DOT__peg_._1868

240. rxn04133
   H2O + 5-Hydroxyisourate → CO2 + H+ + Allantoin  (cytosol)

241. hydrogen peroxide reductase (thioredoxin), EC 1.11.1.-
   H2O2 + trdrd → 2 H2O + trdox  (cytosol)
   Genes: Thioredoxin or Thioredoxin

242. trans-Octodec-2-enoyl-ACP:NAD+ oxidoreductase (A-specific), EC 1.3.1.0
   NADH + H+ + trans-Octodec-2-enoyl-ACP → NAD + Octodecanoyl-ACP  (cytosol)
   Genes: 375175__SBML_DOTUSBML_DOT__peg_._39

243. isotetradecanoyl-Diacylglycerol kinase, EC 2.7.1.107
   ATP + 1,2-Diisotetradecanoyl-sn-glycerol ⇌ ADP + 1,2-diisotetradecanoyl-sn-glycerol 3-phosphate  (cytosol)
   Genes: 375175__SBML_DOTUSBML_DOT__peg_._2383

244. isotetradecanoyl-phosphatidate cytidylyltransferase, EC 2.7.7.41
   CTP + 1,2-diisotetradecanoyl-sn-glycerol 3-phosphate ⇌ PPi + H+ + CDP-1,2-diisotetradecanoylglycerol  (cytosol)
   Genes: 375175__SBML_DOTUSBML_DOT__peg_._2325

245. rxn06759, EC 2.4.99.8
   CMP-N-acetylneuraminate + GM1 ⇌ CMP + H+ + GD1b  (cytosol)
   Genes: 375175__SBML_DOTUSBML_DOT__peg_._583

246. Glycolate oxidase
   Glycolate + 2-Demethylmenaquinone 8 → Glyoxalate + 2-Demethylmenaquinol 8  (cytosol)
   Genes: 375175__SBML_DOTUSBML_DOT__peg_._1587

247. diacylglycerol kinase (n-C14:0), EC 2.7.1.107
   ATP + 1,2-Diacyl-sn-glycerol ditetradecanoyl ⇌ ADP + 1,2-ditetradecanoyl-sn-glycerol 3-phosphate  (cytosol)
   Genes: 375175__SBML_DOTUSBML_DOT__peg_._2383

248. CDP-diacylglycerol synthetase (n-C14:0), EC 2.7.7.41
   CTP + 1,2-ditetradecanoyl-sn-glycerol 3-phosphate ⇌ PPi + H+ + CDP-1,2-ditetradecanoylglycerol  (cytosol)
   Genes: 375175__SBML_DOTUSBML_DOT__peg_._2325

249. 2-dehydropantoate formaldehyde-lyase (3-methyl-2-oxobutanoate-forming), EC 2.1.2.11, 4.1.2.12
   2-Dehydropantoate ⇌ Formaldehyde + 3-Methyl-2-oxobutanoate  (cytosol)
   Genes: 375175__SBML_DOTUSBML_DOT__peg_._1239

250. formaldehyde:NAD+ oxidoreductase (mycothiol-formylating), EC 1.2.1.-, 1.2.1.66
   NAD + Formaldehyde + Mycothiol ⇌ NADH + H+ + S-Formylmycothiol  (cytosol)
   Genes: 375175__SBML_DOTUSBML_DOT__peg_._1265

251. diacylglycerol kinase (n-C16:1), EC 2.7.1.107
   ATP + 1,2-Diacyl-sn-glycerol dihexadec-9-enoyl ⇌ ADP + 1,2-dihexadec-9-enoyl-sn-glycerol 3-phosphate  (cytosol)
   Genes: 375175__SBML_DOTUSBML_DOT__peg_._2383

252. CDP-diacylglycerol synthetase (n-C16:1), EC 2.7.7.41
   CTP + 1,2-dihexadec-9-enoyl-sn-glycerol 3-phosphate ⇌ PPi + H+ + CDP-1,2-dihexadec-9-enoylglycerol  (cytosol)
   Genes: 375175__SBML_DOTUSBML_DOT__peg_._2325

253. anteisoheptadecanoyl-UDP-glucosyltransferase (monoglucosyl)
   UDP-glucose + 1,2-Dianteisoheptadecanoyl-sn-glycerol → UDP + Monoglucosyl-1,2 dianteisoheptadecanoylglycerol  (cytosol)

254. anteisoheptadecanoyl-UDP-glucosyltransferase (diglucosyl)
   UDP-glucose + Monoglucosyl-1,2 dianteisoheptadecanoylglycerol → UDP + Diglucosyl-1,2 dianteisoheptadecanoylglycerol  (cytosol)

255. anteisoheptadecanoyl-lipoteichoic acid synthesis (n=24), linked, unsubstituted, EC 2.7.8.12
   24 CDPglycerol + Diglucosyl-1,2 dianteisoheptadecanoylglycerol → 24 CMP + 24 H+ + Anteisoheptadecanoyllipoteichoic acid (n=24), linked, unsubstituted  (cytosol)

256. anteisoheptadecanoyl-lipoteichoic acid synthesis (n=24), linked, glucose substituted, EC 2.4.1.52
   24 UDP-glucose + Anteisoheptadecanoyllipoteichoic acid (n=24), linked, unsubstituted ⇌ 24 UDP + Anteisoheptadecanoyllipoteichoic acid (n=24), linked, glucose substituted  (cytosol)
   Genes: 375175__SBML_DOTUSBML_DOT__peg_._1196 or 375175__SBML_DOTUSBML_DOT__peg_._1562 or 375175__SBML_DOTUSBML_DOT__peg_._1563 or 375175__SBML_DOTUSBML_DOT__peg_._427 or 375175__SBML_DOTUSBML_DOT__peg_._428

257. anteisoheptadecanoyl-lipoteichoic acid synthesis (n=24), unlinked, D-alanine substituted
   24 ATP + 24 D-Alanine + Anteisoheptadecanoyllipoteichoic acid (n=24), linked, unsubstituted → 24 PPi + 24 AMP + 48 H+ + Anteisoheptadecanoyllipoteichoic acid (n=24), linked, D-alanine substituted  (cytosol)
   Genes: 375175__SBML_DOTUSBML_DOT__peg_._970

258. anteisoheptadecanoyl-lipoteichoic acid synthesis (n=24), linked, N-acetylglucosamine substituted, EC 2.7.8.-
   24 UDP-N-acetylglucosamine + Anteisoheptadecanoyllipoteichoic acid (n=24), linked, unsubstituted → 24 UDP + Anteisoheptadecanoyllipoteichoic acid (n=24), linked, N-acetyl-D-glucosamine  (cytosol)

259. Lysophospholipase L2 (2-acylglycerophosphoethanolamine, n-C18:0), EC 3.1.1.5
   H+ + Glycerophosphoethanolamine + ocdca → H2O + 2-Acyl-sn-glycero-3-phosphoethanolamine (n-C18:0)  (cytosol)

260. Phospholipase A1 (phosphatidylethanolamine, n-C18:0) (periplasm), EC 3.1.1.32
   H+ + ocdca + 2-Acyl-sn-glycero-3-phosphoethanolamine (n-C18:0) → H2O + phosphatidylethanolamine dioctadecanoyl  (cytosol)

261. stearoyl-UDP-glucosyltransferase (monoglucosyl)
   UDP-glucose + 1,2-Diacyl-sn-glycerol dioctadecanoyl → UDP + Monoglucosyl-1,2 distearoylglycerol  (cytosol)

262. stearoyl-UDP-glucosyltransferase (diglucosyl)
   UDP-glucose + Monoglucosyl-1,2 distearoylglycerol → UDP + Diglucosyl-1,2 distearoylglycerol  (cytosol)

263. stearoyl-lipoteichoic acid synthesis (n=24), linked, unsubstituted, EC 2.7.8.12
   24 CDPglycerol + Diglucosyl-1,2 distearoylglycerol → 24 CMP + 24 H+ + Stearoyllipoteichoic acid (n=24), linked, unsubstituted  (cytosol)

264. stearoyl-lipoteichoic acid synthesis (n=24), linked, glucose substituted, EC 2.4.1.52
   24 UDP-glucose + Stearoyllipoteichoic acid (n=24), linked, unsubstituted ⇌ 24 UDP + Stearoyllipoteichoic acid (n=24), linked, glucose substituted  (cytosol)
   Genes: 375175__SBML_DOTUSBML_DOT__peg_._1196 or 375175__SBML_DOTUSBML_DOT__peg_._1562 or 375175__SBML_DOTUSBML_DOT__peg_._1563 or 375175__SBML_DOTUSBML_DOT__peg_._427 or 375175__SBML_DOTUSBML_DOT__peg_._428

265. stearoyl-lipoteichoic acid synthesis (n=24), unlinked, D-alanine substituted
   24 ATP + 24 D-Alanine + Stearoyllipoteichoic acid (n=24), linked, unsubstituted → 24 PPi + 24 AMP + 48 H+ + Stearoyllipoteichoic acid (n=24), linked, D-alanine substituted  (cytosol)
   Genes: 375175__SBML_DOTUSBML_DOT__peg_._970

266. stearoyl-lipoteichoic acid synthesis (n=24), linked, N-acetylglucosamine substituted, EC 2.7.8.-
   24 UDP-N-acetylglucosamine + Stearoyllipoteichoic acid (n=24), linked, unsubstituted → 24 UDP + Stearoyllipoteichoic acid (n=24), linked, N-acetyl-D-glucosamine  (cytosol)

267. 2-octaprenylphenol hydroxylase
   O2 + 2 2-Octaprenylphenol → 2 2-Octaprenyl-6-hydroxyphenol  (cytosol)

268. isoheptadecanoyl-UDP-glucosyltransferase (monoglucosyl)
   UDP-glucose + 1,2-Diisoheptadecanoyl-sn-glycerol → UDP + Monoglucosyl-1,2 diisoheptadecanoylglycerol  (cytosol)

269. isoheptadecanoyl-UDP-glucosyltransferase (diglucosyl)
   UDP-glucose + Monoglucosyl-1,2 diisoheptadecanoylglycerol → UDP + Diglucosyl-1,2 diisoheptadecanoylglycerol  (cytosol)

270. isoheptadecanoyl-lipoteichoic acid synthesis (n=24), linked, unsubstituted, EC 2.7.8.12
   24 CDPglycerol + Diglucosyl-1,2 diisoheptadecanoylglycerol → 24 CMP + 24 H+ + Isoheptadecanoyllipoteichoic acid (n=24), linked, unsubstituted  (cytosol)

271. isoheptadecanoyl-lipoteichoic acid synthesis (n=24), linked, glucose substituted, EC 2.4.1.52
   24 UDP-glucose + Isoheptadecanoyllipoteichoic acid (n=24), linked, unsubstituted ⇌ 24 UDP + Isoheptadecanoyllipoteichoic acid (n=24), linked, glucose substituted  (cytosol)
   Genes: 375175__SBML_DOTUSBML_DOT__peg_._1196 or 375175__SBML_DOTUSBML_DOT__peg_._1562 or 375175__SBML_DOTUSBML_DOT__peg_._1563 or 375175__SBML_DOTUSBML_DOT__peg_._427 or 375175__SBML_DOTUSBML_DOT__peg_._428

272. isoheptadecanoyl-lipoteichoic acid synthesis (n=24), unlinked, D-alanine substituted
   24 ATP + 24 D-Alanine + Isoheptadecanoyllipoteichoic acid (n=24), linked, unsubstituted → 24 PPi + 24 AMP + 48 H+ + Isoheptadecanoyllipoteichoic acid (n=24), linked, D-alanine substituted  (cytosol)
   Genes: 375175__SBML_DOTUSBML_DOT__peg_._970

273. isoheptadecanoyl-lipoteichoic acid synthesis (n=24), linked, N-acetylglucosamine substituted, EC 2.7.8.-
   24 UDP-N-acetylglucosamine + Isoheptadecanoyllipoteichoic acid (n=24), linked, unsubstituted → 24 UDP + Isoheptadecanoyllipoteichoic acid (n=24), linked, N-acetyl-D-glucosamine  (cytosol)

274. CDP-glycerol:poly(glycerophosphate) glycerophosphotransferase, EC 2.7.8.12
   45 CDPglycerol + N-Acetyl-beta-D-mannosaminyl-1,4-N-acetyl-D- glucosaminyldiphosphoundecaprenol → 45 CMP + 45 H+ + Prenol-45n teichoic acid  (cytosol)

275. Poly(glycerol-phosphate) alpha-glucosyltransferase, EC 2.4.1.52
   45 UDP-glucose + Prenol-45n teichoic acid ⇌ 45 UDP + Prenol-45n teichoic acid-glucose substituted  (cytosol)
   Genes: 375175__SBML_DOTUSBML_DOT__peg_._1196 or 375175__SBML_DOTUSBML_DOT__peg_._1562 or 375175__SBML_DOTUSBML_DOT__peg_._1563 or 375175__SBML_DOTUSBML_DOT__peg_._427 or 375175__SBML_DOTUSBML_DOT__peg_._428

276. D-alanine-poly(phosphoribitol) ligase, EC 6.1.1.13
   45 ATP + 45 D-Alanine + Prenol-45n teichoic acid → 45 PPi + 45 AMP + 90 H+ + Prenol-45n teichoic acid-alanine substituted  (cytosol)
   Genes: 375175__SBML_DOTUSBML_DOT__peg_._970 and 375175__SBML_DOTUSBML_DOT__peg_._972 and 375175__SBML_DOTUSBML_DOT__peg_._973

277. Adenosine 3',5'-bisphosphate 3'-phosphohydrolase, EC 3.1.3.7
   H2O + Adenosine 3-5-bisphosphate → Phosphate + AMP  (cytosol)

278. 2-octaprenyl-6-methoxyphenol hydroxylase
   O2 + 2-Octaprenyl-6-methoxyphenol → H2O + 2-Octaprenyl-6-methoxy-1,4-benzoquinone  (cytosol)

279. TECA4S
   H2O + 30 UDP-glucose + 30 UDP-N-acetyl-D-galactosamine → 30 UDP + 30 H+ + 30 UMP + tcam  (cytosol)

280. Lysophospholipase L1 (2-acylglycerophosphoglycerol, n-C18:0) (periplasm), EC 3.1.1.5
   H+ + ocdca + Glycerophosphoglycerol → H2O + 1-Acyl-sn-glycero-3-phosphoglycerol octadecanoyl  (cytosol)

281. Phospholipase A2 (phosphatidylglycerol, n-C18:0) (periplasm), EC 3.1.1.4
   H+ + ocdca + 1-Acyl-sn-glycero-3-phosphoglycerol octadecanoyl → H2O + Phosphatidylglycerol dioctadecanoyl  (cytosol)

282. stearoyl-cardiolipin synthase
   2 Phosphatidylglycerol dioctadecanoyl → Glycerol + Stearoylcardiolipin (B. subtilis)  (cytosol)

283. Methyltransferase, EC 2.1.1.-
   S-Adenosyl-L-methionine + Tetrahydropteroyltri-L-glutamate → S-Adenosyl-homocysteine + H+ + 5-Methyltetrahydropteroyltri-L-glutamate  (cytosol)
   Genes: 375175__SBML_DOTUSBML_DOT__peg_._1136 or 375175__SBML_DOTUSBML_DOT__peg_._863

284. S-adenosylmethione:2-demthylmenaquinone methyltransferase (menaquinone 7)
   S-Adenosyl-homocysteine + H+ + Menaquinone 7 → S-Adenosyl-L-methionine + 2dmmq7  (cytosol)

285. 1,4-dihydroxy-2-naphthoate octaprenyltransferase
   NADH + CO2 + PPi + H+ + 2dmmq7 → NAD + 1-4-Dihydroxy-2-naphthoate + all-trans-Heptaprenyl diphosphate  (cytosol)

286. biotin-carboxyl-carrier-protein:carbon-dioxide ligase (ADP-forming), EC 6.3.4.14
   ATP + H2CO3 + Holo-[carboxylase] ⇌ ADP + Phosphate + H+ + Carboxybiotin-carboxyl-carrier protein  (cytosol)
   Genes: (375175__SBML_DOTUSBML_DOT__peg_._1540 or 375175__SBML_DOTUSBML_DOT__peg_._317 or 375175__SBML_DOTUSBML_DOT__peg_._45) and (375175__SBML_DOTUSBML_DOT__peg_._1541 or 375175__SBML_DOTUSBML_DOT__peg_._316 or 375175__SBML_DOTUSBML_DOT__peg_._42) and 375175__SBML_DOTUSBML_DOT__peg_._722

287. Acetyl-CoA:carbon-dioxide ligase (ADP-forming), EC 6.4.1.2
   Acetyl-CoA + Carboxybiotin-carboxyl-carrier protein → Malonyl-CoA + Holo-[carboxylase]  (cytosol)
   Genes: (375175__SBML_DOTUSBML_DOT__peg_._314 or 375175__SBML_DOTUSBML_DOT__peg_._40) and (375175__SBML_DOTUSBML_DOT__peg_._315 or 375175__SBML_DOTUSBML_DOT__peg_._41)